blankName (saracardoso/Metabolic_Models): Bile acid biosynthesis (part 2 of 2)
Organism: Homo sapiens
230 reactions and 97 genes.

117. MAR01693, EC 1.14.13.15
   3alpha,7alpha-dihydroxy-5beta-cholestan-26-al + NADPH + O2 => 3alpha,7alpha-dihydroxy-5beta-cholestanate + H2O + NADP+  (mitochondria)
   Genes: CYP27A1
   Evidence: PMID 1708392, 9660774 Closed in the default model.

118. RE1807M (MAR02891), EC 1.14.13.67
   3alpha,7alpha-dihydroxy-5beta-cholestan-26-al + H2O + NADP+ => 3alpha,7alpha-dihydroxy-5beta-cholestanate + 2 H+ + NADPH  (mitochondria)
   Genes: CYP27A1
   Evidence: PMID 9660774 Closed in the default model.

119. 5-Beta-Cytochrome P450, Family 27, Subfamily A, Polypeptide 1 (MAR01567), EC 1.14.13.15
   5beta-cholestane-3alpha,7alpha,26-triol + H+ + NADPH + O2 => 3alpha,7alpha-dihydroxy-5beta-cholestan-26-al + 2 H2O + NADP+  (mitochondria)
   Genes: CYP27A1 Closed in the default model.

120. RE1804M (MAR02885), EC 1.5.3.11
   5beta-cholestane-3alpha,7alpha,26-triol + NAD+ => 3alpha,7alpha-dihydroxy-5beta-cholestan-26-al + H+ + NADH  (mitochondria)
   Genes: CYP27A1
   Evidence: PMID 9660774 Closed in the default model.

121. MAR01687, EC 1.14.15.15
   5beta-cholestane-3alpha,7alpha-diol + H+ + NADPH + O2 => 5beta-cholestane-3alpha,7alpha,27-triol + H2O + NADP+  (mitochondria)
   Genes: CYP27A1
   Evidence: PMID 11454857 Closed in the default model.

122. MAR01689, EC 1.14.15.15
   5beta-cholestane-3alpha,7alpha,27-triol + NAD+ => 3alpha,7alpha-dihydroxy-5beta-cholestan-27-al + H+ + NADH  (mitochondria)
   Genes: CYP27A1
   Evidence: PMID 9660774 Closed in the default model.

123. MAR01691, EC 1.14.13.15
   3alpha,7alpha-dihydroxy-5beta-cholestan-27-al + H2O + NADP+ => 3alpha,7alpha-dihydroxy-5beta-cholestanate + 2 H+ + NADPH  (mitochondria)
   Genes: CYP27A1
   Evidence: PMID 9660774 Closed in the default model.

124. MAR01699, EC 6.2.1.28, 6.2.1.7
   3alpha,7alpha-dihydroxy-5beta-cholestanate + ATP + CoA => 25(R)DHCA-CoA + AMP + PPi  (endoplasmic reticulum)
   Genes: SLC27A5 or SLC27A2
   Evidence: PMID 10198260, 12543708, 3183523 Closed in the default model.

125. MAR01700, EC 6.2.1.28, 6.2.1.7
   3alpha,7alpha-dihydroxy-5beta-cholestanate + ATP + CoA => 25(R)DHCA-CoA + AMP + PPi  (peroxisome)
   Genes: SLC27A5 or SLC27A2
   Evidence: PMID 10198260, 12543708, 3183523 Closed in the default model.

126. MAR01703, EC 5.1.99.4
   25(R)DHCA-CoA => 25(S)DHCA-CoA  (peroxisome)
   Genes: AMACR
   Evidence: PMID 7649182, 11060344, 10655068 Closed in the default model.

127. MAR01704, EC 1.17.99.3
   25(S)DHCA-CoA + O2 => 3alpha,7alpha-dihydroxy-5beta-cholest-24-enoyl-CoA + H2O2  (peroxisome)
   Genes: ACOX2
   Evidence: PMID 8943006, 8387517 Closed in the default model.

128. MAR01706, EC 4.2.1.107
   3alpha,7alpha-dihydroxy-5beta-cholest-24-enoyl-CoA + H2O => (24R,25R)3alpha,7alpha,24-trihydroxy-5beta-cholestanoyl-CoA  (peroxisome)
   Genes: ACAA1 and EHHADH and HSD17B4
   Evidence: PMID 8902629 Closed in the default model.

129. MAR01708, EC 4.2.1.107
   (24R,25R)3alpha,7alpha,24-trihydroxy-5beta-cholestanoyl-CoA + NAD+ => 3alpha,7alpha-dihydroxy-24-oxo-5beta-cholestanoyl coa + H+ + NADH  (peroxisome)
   Genes: ACAA1 and EHHADH and HSD17B4
   Evidence: PMID 8902629 Closed in the default model.

130. MAR01710, EC 2.3.1.176, 2.3.1.154
   3alpha,7alpha-dihydroxy-24-oxo-5beta-cholestanoyl coa + CoA => chenodeoxycholoyl-CoA + propanoyl-CoA  (peroxisome)
   Genes: ACAA1 or SCP2 or MYO5B
   Evidence: PMID 1703300, 10706581 Closed in the default model.

131. MAR01720, EC 2.3.1.65
   chenodeoxycholoyl-CoA + taurine => CoA + taurochenodeoxycholate  (peroxisome)
   Genes: BAAT
   Evidence: PMID 12810727, 6884990

132. Bile Acid Coenzyme A: Amino Acid N-Acyltransferase (MAR00085), EC 2.3.1.65
   chenodeoxycholoyl-CoA + glycine => CoA + glycochenodeoxycholate  (peroxisome)
   Genes: BAAT Closed in the default model.

133. Hydroxysteroid (17-Beta) Dehydrogenase 4 (MAR01456)
   (24R,25R)3alpha,7alpha,24-trihydroxy-5beta-cholestanoyl-CoA + 2 H+ + 2 NADPH + O2 => 3alpha,7alpha-dihydroxy-5beta-cholest-24-enoyl-CoA + 3 H2O + 2 NADP+  (peroxisome)
   Genes: HSD17B4

134. Acyl-Coenzyme A Oxidase 2, Branched Chain (MAR00059), EC 1.3.3.6
   3alpha,7alpha-dihydroxy-5beta-cholest-24-enoyl-CoA + FADH2 + 0.5 O2 => (24R,25R)3alpha,7alpha,24-trihydroxy-5beta-cholestanoyl-CoA + FAD  (peroxisome)
   Genes: ACOX2
   Evidence: PMID 11181649

135. Peroxisomal Thiolase 2 (MAR01711), EC 2.7.7.4
   7 3alpha,7alpha-dihydroxy-5beta-cholest-24-enoyl-CoA + 3 CO2 + 8 CoA + 2 H2O => 8 propanoyl-CoA + 7 Chenodeoxyglycocholoyl Coenzyme A  (peroxisome)
   Genes: SCP2
   Evidence: PMID 1703300

136. Bile Acid Coenzyme A: Amino Acid N-Acyltransferase (MAR00084), EC 2.3.1.65
   glycine + Chenodeoxyglycocholoyl Coenzyme A => CoA + glycochenodeoxycholate  (peroxisome)
   Genes: BAAT

137. Alpha-Methylacyl Coenzyme A Racemase (Reductase) (MAR00069), EC 5.1.99.4
   25(R)DHCA-CoA + 0.5 O2 => 3alpha,7alpha-dihydroxy-5beta-cholest-24-enoyl-CoA + H2O  (peroxisome)
   Genes: AMACR

138. Propionyl Coenzyme A C2-Trimethyltridecanoyltransferase (MAR02953), EC 2.3.1.154
   25(R)DHCA-CoA + CoA + O2 => chenodeoxycholoyl-CoA + H2O + propanoyl-CoA  (peroxisome)
   Genes: SCP2
   Evidence: PMID 10706581

139. MAR01727, EC 6.2.1.7
   AMP + chenodeoxycholoyl-CoA + PPi => ATP + chenodiol + CoA  (endoplasmic reticulum)
   Genes: SLC27A5 or SLC27A2
   Evidence: PMID 10749848, 10884298, 15026425, 438652, 6173037 Closed in the default model.

140. MAR01735, EC 1.14.13.98
   cholesterol + H+ + NADPH + O2 => 24-hydroxycholesterol + H2O + NADP+  (cytosol)
   Genes: CYP46A1
   Evidence: PMID 14640697, 10377398

141. MAR01737, EC 1.14.13.99
   24-hydroxycholesterol + H+ + NADPH + O2 => cholest-5-ene-3beta,7alpha,24(S)-triol + H2O + NADP+  (cytosol)
   Genes: CYP39A1
   Evidence: PMID 10748047 Closed in the default model.

142. MAR01738, EC 1.1.1.181
   cholest-5-ene-3beta,7alpha,24(S)-triol + NAD+ => 4-cholesten-7alpha,24(S)-diol-3-one + H+ + NADH  (cytosol)
   Genes: HSD3B7
   Evidence: PMID 12679481, 11067870 Closed in the default model.

143. MAR01739, EC 1.14.13.95
   4-cholesten-7alpha,24(S)-diol-3-one + H+ + NADPH + O2 => 4-cholesten-7alpha,12alpha,24(S)-triol-3-one + H2O + NADP+  (cytosol)
   Genes: CYP8B1
   Evidence: PMID 10051404 Closed in the default model.

144. MAR01740, EC 1.3.1.3
   4-cholesten-7alpha,12alpha,24(S)-triol-3-one + H+ + NADPH => 5beta-cholestan-7alpha,12alpha,24(S)-triol-3-one + NADP+  (cytosol)
   Genes: AKR1D1
   Evidence: PMID 7508385 Closed in the default model.

145. MAR01742, EC 1.1.1.50
   5beta-cholestan-7alpha,12alpha,24(S)-triol-3-one + H+ + NADPH => 5beta-cholestan-3alpha,7alpha,12alpha,24(S)-tetrol + NADP+  (cytosol)
   Genes: AKR1C4
   Evidence: PMID 11158055 Closed in the default model.

146. MAR01741, EC 1.3.1.3
   4-cholesten-7alpha,24(S)-diol-3-one + H+ + NADPH => 5beta-cholestan-7alpha,24(S)-diol-3-one + NADP+  (cytosol)
   Genes: AKR1D1
   Evidence: PMID 7508385 Closed in the default model.

147. MAR01743, EC 1.1.1.50
   5beta-cholestan-7alpha,24(S)-diol-3-one + H+ + NADPH => 5beta-cholestan-3alpha,7alpha,24(S)-triol + NADP+  (cytosol)
   Genes: AKR1C4
   Evidence: PMID 11158055 Closed in the default model.

148. MAR01746, EC 1.14.13.15
   5beta-cholestan-3alpha,7alpha,12alpha,24(S)-tetrol + H+ + NADPH + O2 => 5beta-cholestan-3alpha,7alpha,12alpha,24(S),27-pentol + H2O + NADP+  (mitochondria)
   Genes: CYP27A1
   Evidence: PMID 1708392, 2019602, 9660774 Closed in the default model.

149. MAR01748, EC 1.14.13.15
   5beta-cholestan-3alpha,7alpha,12alpha,24(S),27-pentol + H+ + NADPH + O2 => 3alpha,7alpha,12alpha,24(S)-tetrahydroxy-5beta-cholestan-27-al + 2 H2O + NADP+  (mitochondria)
   Genes: CYP27A1
   Evidence: PMID 1708392, 9660774 Closed in the default model.

150. MAR01750, EC 1.14.13.15
   3alpha,7alpha,12alpha,24(S)-tetrahydroxy-5beta-cholestan-27-al + NADPH + O2 => H2O + NADP+ + tetraHCA  (mitochondria)
   Genes: CYP27A1
   Evidence: PMID 1708392, 9660774 Closed in the default model.

151. MAR01747, EC 1.14.13.15
   5beta-cholestan-3alpha,7alpha,24(S)-triol + H+ + NADPH + O2 => 5beta-cholestan-3alpha,7alpha,24(S),27-tetrol + H2O + NADP+  (mitochondria)
   Genes: CYP27A1
   Evidence: PMID 1708392, 2019602, 9660774 Closed in the default model.

152. MAR01749, EC 1.14.13.15
   5beta-cholestan-3alpha,7alpha,24(S),27-tetrol + H+ + NADPH + O2 => 3alpha,7alpha,24(S)-trihydroxy-5beta-cholestan-27-al + 2 H2O + NADP+  (mitochondria)
   Genes: CYP27A1
   Evidence: PMID 1708392, 9660774 Closed in the default model.

153. MAR01751, EC 1.14.13.15
   3alpha,7alpha,24(S)-trihydroxy-5beta-cholestan-27-al + NADPH + O2 => 3,7,24THCA + H2O + NADP+  (mitochondria)
   Genes: CYP27A1
   Evidence: PMID 1708392, 9660774 Closed in the default model.

154. MAR01754, EC 6.2.1.7
   ATP + CoA + tetraHCA => 25(R)TetraHCA-CoA + AMP + PPi  (cytosol)
   Genes: SLC27A5 or SLC27A2
   Evidence: PMID 10479480, 10749848, 11980911 Closed in the default model.

155. MAR01756, EC 6.2.1.7
   3,7,24THCA + ATP + CoA => 3,7,24THCA-CoA + AMP + PPi  (cytosol)
   Genes: SLC27A5 or SLC27A2
   Evidence: PMID 10479480, 10749848, 11980911 Closed in the default model.

156. MAR01760, EC 5.1.99.4
   25(R)TetraHCA-CoA => (24R,25R)3alpha,7alpha,12alpha,24-tetrahydroxy-5beta-cholestanoyl-CoA  (peroxisome)
   Genes: AMACR
   Evidence: PMID 7649182, 11060344, 10655068 Closed in the default model.

157. MAR01761, EC 5.1.99.4
   3,7,24THCA-CoA => (24R,25R)3alpha,7alpha,24-trihydroxy-5beta-cholestanoyl-CoA  (peroxisome)
   Genes: AMACR
   Evidence: PMID 7649182, 11060344, 10655068 Closed in the default model.

158. MAR01762, EC 1.14.13.15
   cholesterol + H+ + NADPH + O2 => 27-hydroxycholesterol + H2O + NADP+  (mitochondria)
   Genes: CYP27A1
   Evidence: PMID 1708392 Closed in the default model.

159. MAR01765, EC 1.14.13.100
   27-hydroxycholesterol + H+ + NADPH + O2 => cholest-5-ene-3beta,7alpha,27-triol + H2O + NADP+  (cytosol)
   Genes: CYP7B1
   Evidence: PMID 10588945 Closed in the default model.

160. MAR01766, EC 1.1.1.181
   cholest-5-ene-3beta,7alpha,27-triol + NAD+ => 4-cholesten-7alpha,27-diol-3-one + H+ + NADH  (cytosol)
   Genes: HSD3B7
   Evidence: PMID 12679481, 11067870 Closed in the default model.

161. MAR01767, EC 1.14.13.95
   4-cholesten-7alpha,27-diol-3-one + H+ + NADPH + O2 => 4-cholesten-7alpha,12alpha,27-triol-3-one + H2O + NADP+  (cytosol)
   Genes: CYP8B1
   Evidence: PMID 10051404 Closed in the default model.

162. MAR01768, EC 1.3.1.3
   4-cholesten-7alpha,12alpha,27-triol-3-one + H+ + NADPH => 5beta-cholestan-7alpha,12alpha,27-triol-3-one + NADP+  (cytosol)
   Genes: AKR1D1
   Evidence: PMID 7508385 Closed in the default model.

163. MAR01770, EC 1.1.1.50
   5beta-cholestan-7alpha,12alpha,27-triol-3-one + H+ + NADPH => 5beta-cholestane-3alpha,7alpha,12alpha,26-tetrol + NADP+  (cytosol)
   Genes: AKR1C4
   Evidence: PMID 11158055 Closed in the default model.

164. MAR01769, EC 1.3.1.3
   4-cholesten-7alpha,27-diol-3-one + H+ + NADPH => 5beta-cholestan-7alpha,27-diol-3-one + NADP+  (cytosol)
   Genes: AKR1D1
   Evidence: PMID 7508385 Closed in the default model.

165. MAR01771, EC 1.1.1.50
   5beta-cholestan-7alpha,27-diol-3-one + H+ + NADPH => 5beta-cholestane-3alpha,7alpha,26-triol + NADP+  (cytosol)
   Genes: AKR1C4
   Evidence: PMID 11158055 Closed in the default model.

166. MAR01776, EC 1.14.99.38
   cholesterol + H+ + NADPH + O2 => 25-hydroxycholesterol + H2O + NADP+  (endoplasmic reticulum)
   Genes: CH25H
   Evidence: PMID 9852097

167. MAR01777, EC 1.14.13.100
   25-hydroxycholesterol + H+ + NADPH + O2 => cholest-5-ene-3beta,7alpha,25-triol + H2O + NADP+  (endoplasmic reticulum)
   Genes: CYP7B1
   Evidence: PMID 10588945 Closed in the default model.

168. Cholest-5-Ene-3Beta, 7Alpha-Diol:NAD+ 3-Oxidoreductase Bile Acid Biosynthesis (MAR02184), EC 1.1.1.181
   25-hydroxycholesterol + NADP+ => 7alpha-hydroxycholest-4-en-3-one + H+ + NADPH  (endoplasmic reticulum)
   Genes: HSD3B7
   Evidence: PMID 12679481 Closed in the default model.

169. MAR01781, EC 1.14.99.38
   cholesterol + H+ + NADPH + O2 => 20-hydroxycholesterol + H2O + NADP+  (endoplasmic reticulum)
   Genes: CH25H
   Evidence: PMID 9852097 Closed in the default model.

170. MAR01783, EC 1.1.1.145, 5.3.3.1
   20-hydroxycholesterol + NAD+ => 7alpha-hydroxycholest-4-en-3-one + H+ + NADH  (endoplasmic reticulum)
   Genes: HSD3B1 or HSD3B2
   Evidence: PMID 11067870, 11454857, 10599696, 1401999 Closed in the default model.

171. MAR01784, EC 1.14.99.38
   cholesterol + H+ + NADPH + O2 => 26-hydroxycholesterol + H2O + NADP+  (mitochondria)
   Genes: CH25H
   Evidence: PMID 9852097 Closed in the default model.

172. RE2814M (MAR03259), EC 3.5.1.14
   26-hydroxycholesterol + NAD+ => H+ + NADH + 7alpha-hydroxycholest-4-en-3-one  (mitochondria) Closed in the default model.

173. MAR01785, EC 1.14.99.38
   cholesterol + H+ + NADPH + O2 => 26-hydroxycholesterol + H2O + NADP+  (endoplasmic reticulum)
   Genes: CH25H
   Evidence: PMID 9852097 Closed in the default model.

174. MAR01787
   26-hydroxycholesterol + NAD+ => 7alpha-hydroxycholest-4-en-3-one + H+ + NADH  (endoplasmic reticulum) Closed in the default model.

175. Oxysterol 7Alpha-Hydroxylase (MAR01574)
   26-hydroxycholesterol + H+ + NADPH + O2 => H2O + NADP+ + cholest-5-ene-3beta,7alpha,27-triol  (endoplasmic reticulum)
   Genes: CYP7B1 Closed in the default model.

176. MAR01786, EC 1.14.99.38
   cholesterol + H+ + NADPH + O2 => 26-hydroxycholesterol + H2O + NADP+  (cytosol)
   Genes: CH25H
   Evidence: PMID 9852097

177. MAR01797, EC 1.14.13.-
   26-hydroxycholesterol + H+ + NADPH + O2 => cholest-5-ene-3beta,7alpha,27-triol + H2O + NADP+  (cytosol)
   Genes: CYP2E1 or CYP27A1
   Evidence: PMID 11181760, 11067870, 11454857 Closed in the default model.

178. MAR01802, EC 1.14.13.-
   5beta-cholestan-3alpha,7alpha,12alpha-triol + H+ + NADPH + O2 => 5beta-cholestane-3alpha,7alpha,12alpha,27-tetraol + H2O + NADP+  (mitochondria)
   Genes: CYP2E1 or CYP27A1
   Evidence: PMID 9660774, 9660774, 9210654 Closed in the default model.

179. MAR01810, EC 1.14.13.67
   5beta-cholestan-3alpha,7alpha,12alpha-triol + H+ + NADPH + O2 => 5beta-cholestane-3alpha,7alpha,12alpha,25-tetrol + H2O + NADP+  (endoplasmic reticulum)
   Genes: CYP3A4
   Evidence: PMID 11454857, 9931427, 10706592 Closed in the default model.

180. MAR01811, EC 1.14.13.15
   5beta-cholestane-3alpha,7alpha,12alpha,25-tetrol + H+ + NADPH + O2 => 5beta-cholestane-3alpha,7alpha,12alpha,24s,25-pentol + H2O + NADP+  (endoplasmic reticulum)
   Genes: CYP27A1
   Evidence: PMID 11454857 Closed in the default model.

181. MAR01813, EC 1.1.1.-
   3alpha,7alpha,12alpha,25-tetrahydroxy-5beta-cholestane-24-one + H+ + NADPH => 5beta-cholestane-3alpha,7alpha,12alpha,24s,25-pentol + NADP+  (endoplasmic reticulum)
   Genes: HSD17B14 or HSD3B7 or DHRS2 or HTATIP2 or RDH10 or MDH1B or RDH12 or CBR4 or CTBP1 or RDH13 or BDH2 or HSD11B1L or SDR9C7 or SDR16C5 or HSD11B2 or SDR42E2 or SDR42E1 or WWOX or AKR1C1 or ADH5 or AKR1B10 or HSD17B11 or AKR1C4 or HSD17B8 or AKR1B15 or RDH14
   Evidence: PMID 9931427, 10706592 Closed in the default model.

182. MAR01831, EC 1.14.13.17
   cholate + H2O + NADP+ => 3alpha,12alpha-dihydroxy-5beta-cholanate + H+ + NADPH + O2  (endoplasmic reticulum)
   Genes: CYP7A1
   Evidence: PMID 12393855, 11344576 Closed in the default model.

183. MAR01833, EC 6.2.1.7
   3alpha,12alpha-dihydroxy-5beta-cholanate + ATP + CoA => AMP + deoxycholoyl-CoA + PPi  (endoplasmic reticulum)
   Genes: SLC27A5 or SLC27A2
   Evidence: PMID 6639941 Closed in the default model.

184. UDP-Glucuronosyltransferase (UGT) ER (deoxycholic acid) (MAR12188), EC 2.4.1.17
   3alpha,12alpha-dihydroxy-5beta-cholanate + UDP-glucuronate => UDP + Deoxycholic acid-24glucuronide, CDA-24G  (endoplasmic reticulum)
   Genes: UGT2B7 or UGT2A1
   Evidence: PMID 23756265, 21995321 Closed in the default model.

185. UDP-Glucuronosyltransferase (UGT) ER (deoxycholic acid) (MAR12192), EC 2.4.1.17
   3alpha,12alpha-dihydroxy-5beta-cholanate + UDP-glucuronate => UDP + Deoxycholic acid-3glucuronide, CDA-3G  (endoplasmic reticulum)
   Genes: UGT2B7 or UGT2A1
   Evidence: PMID 23756265, 21995321 Closed in the default model.

186. MAR01840, EC 1.14.13.95
   H+ + lithocholate + NADPH + O2 => 3alpha,12alpha-dihydroxy-5beta-cholanate + H2O + NADP+  (endoplasmic reticulum)
   Genes: CYP8B1
   Evidence: PMID 11980911 Closed in the default model.

187. MAR01842, EC 6.2.1.-, 2.3.1.65
   AMP + H+ + PPi + taurolithocholate => ATP + lithocholate + taurine  (peroxisome)
   Genes: BAAT
   Evidence: PMID 11980911, 11980911 Closed in the default model.

188. MAR01846, EC 2.8.2.14
   glycolithocholate + PAPS => H+ + PAP + sulfoglycolithocholate  (cytosol)
   Genes: SULT2A1

189. MAR03908, EC 1.13.11.20
   cysteine + O2 => 3-sulfinoalanine + 2 H+  (cytosol)
   Genes: CDO1
   Evidence: PMID 7524679

190. MAR03910, EC 4.1.1.15, 4.1.1.29
   3-sulfinoalanine + 2 H+ => CO2 + hypotaurine  (cytosol)
   Genes: GAD1 or GAD2 or CSAD
   Evidence: PMID 1516767, 6128735, 6956856 Closed in the default model.

191. MAR08063
   2 3-sulfinoalanine + 2 H+ + O2 => 2 L-cysteate  (cytosol) Closed in the default model.

192. MAR08065, EC 4.1.1.15, 4.1.1.29
   H+ + L-cysteate => CO2 + taurine  (cytosol)
   Genes: GAD1 or GAD2 or CSAD Closed in the default model.

193. MAR04679, EC 1.13.11.19
   cysteamine + O2 => H+ + hypotaurine  (cytosol)
   Genes: ADO
   Evidence: PMID 17153586, 17581819, 3657558 Closed in the default model.

194. MAR08064
   2 3-sulfinoalanine + 2 H+ + O2 => 2 L-cysteate  (mitochondria)

195. Cytochrome P450, Family 46, Subfamily A, Polypeptide 1 (MAR01571)
   cholesterol + H+ + NADPH + O2 => H2O + NADP+ + 24-hydroxycholesterol  (endoplasmic reticulum)
   Genes: CYP46A1 Closed in the default model.

196. Oxysterol 7-Alpha-Hydroxylase (MAR01569), EC 1.14.13.15
   H+ + NADPH + O2 + 24-hydroxycholesterol => H2O + NADP+ + cholest-5-ene-3beta,7alpha,24(S)-triol  (endoplasmic reticulum)
   Genes: CYP39A1 Closed in the default model.

197. Steroid Delta-Isomerase (MAR02881), EC 5.3.3.1
   NAD+ + 20-hydroxycholesterol => H+ + NADH + 7alpha-hydroxycholest-4-en-3-one  (mitochondria)
   Genes: HSD3B1 or HSD3B2
   Evidence: PMID 10599696, 11067870, 11454857, 1401999 Closed in the default model.

198. 3Alpha-Hydroxysteroid 3-Dehydrogenase (Si-Specific) (MAR02895), EC 1.1.1.50
   5beta-cholestane-3alpha,7alpha-diol + 2 NADP+ => 2 H+ + 2 NADPH + 7alpha-hydroxycholest-4-en-3-one  (mitochondria)
   Evidence: PMID 11454857 Closed in the default model.

199. Formation of 7-Ketolithocholate (MAR10448)
   H+ + NADPH + O2 + Chenodeoxycholate => 2 H2O + NADP+ + 7-Ketolithocholate  (cytosol)
   Evidence: PMID 11344576, 6631218

200. Formation of Ursodeoxycholate (MAR10449)
   H+ + NADPH + 7-Ketolithocholate => NADP+ + ursodeoxycholate  (cytosol)
   Evidence: PMID 11344576, 6631218

201. Formation of Ursodeoxycholyl Coa (MAR10450)
   ATP + CoA + ursodeoxycholate => AMP + PPi + Ursodeoxycholyl Coenzyme A  (cytosol)
   Evidence: PMID 11344576, 6631218

202. Ursodeoxycholic acid sulfotransferase (MAR12305), EC 2.8.2.14
   PAPS + ursodeoxycholate => H+ + PAP + Ursodeoxycholic acid 3-sulfate  (cytosol)
   Genes: SULT2A1
   Evidence: PMID 16949895, 19131563, 25210150

203. MAR10128
   ATP + CoA + ursodeoxycholate => AMP + PPi + ursodeoxycholoyl-CoA  (cytosol)

204. MAR10129
   H2O + ursodeoxycholoyl-CoA => CoA + H+ + ursodeoxycholate  (cytosol) Closed in the default model.

205. 3-dehydro-chenodehydroxycholic acid formation (MAR12146), EC 1.14.13.97
   H+ + NADPH + O2 + Chenodeoxycholate => 2 H2O + NADP+ + 3-Dehydrochenodeoxychollyc acid; 7oxo-3alpha-hydroxy-5beta-cholan-24-oic acid  (cytosol)
   Genes: CYP3A4
   Evidence: PMID 15708356, 17263554 Closed in the default model.

206. UDP-Glucuronosyltransferase (UGT) (cholic acid) (MAR12168), EC 2.4.1.17
   cholate + UDP-glucuronate => UDP + Cholic acid-24glucuronide, CA-24G  (endoplasmic reticulum)
   Genes: UGT2A1
   Evidence: PMID 10529008, 8244999, 21995321, 23756265 Closed in the default model.

207. UDP-Glucuronosyltransferase (UGT) cytosolic (chenodeoxycholic acid) (MAR12174), EC 2.4.1.17
   UDP-glucuronate + Chenodeoxycholate => UDP + Chenodeoxycholic acid-24glucuronide, CDCA-24G  (cytosol)
   Genes: UGT2A3 or UGT2A1 or UGT1A3
   Evidence: PMID 17058234, 23756265, 25210150 Closed in the default model.

208. UDP-Glucuronosyltransferase (UGT) (chenodeoxycholic acid) (MAR12175), EC 2.4.1.17
   UDP-glucuronate + Chenodeoxycholate => UDP + Chenodeoxycholic acid-24glucuronide, CDCA-24G  (endoplasmic reticulum)
   Genes: UGT2A3 or UGT2A1 or UGT1A3
   Evidence: PMID 17058234, 23756265, 25210150 Closed in the default model.

209. UDP-Glucuronosyltransferase (UGT) cytosolic (chenodeoxycholic acid) (MAR12178), EC 2.4.1.17
   UDP-glucuronate + Chenodeoxycholate => UDP + Chenodeoxycholic acid-3glucuronide, CDCA-3G  (cytosol)
   Genes: UGT2A3 or UGT2B7 or UGT2A1
   Evidence: PMID 17058234, 23756265, 25210150, 16749861, 10529008 Closed in the default model.

210. UDP-Glucuronosyltransferase (UGT) ER (chenodeoxycholic acid) (MAR12179), EC 2.4.1.17
   UDP-glucuronate + Chenodeoxycholate => UDP + Chenodeoxycholic acid-3glucuronide, CDCA-3G  (endoplasmic reticulum)
   Genes: UGT2A3 or UGT2B7 or UGT2A1
   Evidence: PMID 17058234, 23756265, 25210150, 16749861, 10529008 Closed in the default model.

211. Chenodeoxycholic acid 6alpha-hydroxylase (MAR12183), EC 1.14.13.97
   H+ + NADPH + O2 + Chenodeoxycholate => H2O + NADP+ + Hyocholic acid; gamma-Muricholate  (cytosol)
   Genes: CYP3A4
   Evidence: PMID 10216279, 17263554 Closed in the default model.

212. UDP-Glucuronosyltransferase (UGT) cytosolic (hyocholic acid) (MAR12246), EC 2.4.1.17
   UDP-glucuronate + Hyocholic acid; gamma-Muricholate => UDP + Hyocholic acid-24glucuronide, HCA-24G  (cytosol)
   Genes: UGT2A3 or UGT2B7 or UGT2A1
   Evidence: PMID 10529008, 8244999, 21995321, 23756265 Closed in the default model.

213. UDP-Glucuronosyltransferase (UGT) cytosolic (hyocholic acid) (MAR12250), EC 2.4.1.17
   UDP-glucuronate + Hyocholic acid; gamma-Muricholate => UDP + Hyocholic acid-6glucuronide, HCA-6G  (cytosol)
   Genes: UGT2B4 or UGT2B7
   Evidence: PMID 10529008, 8244999, 23756265 Closed in the default model.

214. UDP-Glucuronosyltransferase (UGT) (hyocholic acid) (MAR12247), EC 2.4.1.17
   UDP-glucuronate + Hyocholic acid; gamma-Muricholate => UDP + Hyocholic acid-24glucuronide, HCA-24G  (endoplasmic reticulum)
   Genes: UGT2A3 or UGT2B7 or UGT2A1
   Evidence: PMID 10529008, 8244999, 21995321, 23756265 Closed in the default model.

215. UDP-Glucuronosyltransferase (UGT) ER (hyocholic acid) (MAR12251), EC 2.4.1.17
   UDP-glucuronate + Hyocholic acid; gamma-Muricholate => UDP + Hyocholic acid-6glucuronide, HCA-6G  (endoplasmic reticulum)
   Genes: UGT2B4 or UGT2B7
   Evidence: PMID 10529008, 8244999, 23756265 Closed in the default model.

216. UDP-Glucuronosyltransferase (UGT) (hyodeoxycholic acid) (MAR12255), EC 2.4.1.17
   UDP-glucuronate + hyodeoxycholate => H+ + UDP + Hyodeoxycholic acid-24glucuronide, HDCA-24G  (endoplasmic reticulum)
   Genes: UGT2A3 or UGT2A1 or UGT1A3
   Evidence: PMID 10529008, 8244999, 21995321, 23756265 Closed in the default model.

217. UDP-Glucuronosyltransferase (UGT) ER (hyodeoxycholic acid) (MAR12259), EC 2.4.1.17
   UDP-glucuronate + hyodeoxycholate => H+ + UDP + Hyodeoxycholic acid-6glucuronide, HDCA-6G  (endoplasmic reticulum)
   Genes: UGT2A3 or UGT2B4 or UGT2B7 or UGT2A1
   Evidence: PMID 10529008, 8244999, 23756265 Closed in the default model.

218. UDP-Glucuronosyltransferase (UGT) ER (lithocholic acid) (MAR12273), EC 2.4.1.17
   lithocholate + UDP-glucuronate => UDP + Lithocholic acid-24glucuronide, CDCA-24G  (endoplasmic reticulum)
   Genes: UGT2A3 or UGT2B7 or UGT2A1 or UGT1A3
   Evidence: PMID 17058234, 23756265, 25210150 Closed in the default model.

219. UDP-Glucuronosyltransferase (UGT) ER (lithocholic acid) (MAR12277), EC 2.4.1.17
   lithocholate + UDP-glucuronate => UDP + Lithocholic acid-3glucuronide, CDCA-3G  (endoplasmic reticulum)
   Genes: UGT2A3 or UGT2B7 or UGT2A1
   Evidence: PMID 17058234, 23756265, 25210150, 16749861, 10529008, 21995321 Closed in the default model.

220. Taurodeoxycholic acid sulfotransferase (MAR12293), EC 2.8.2.14
   PAPS + taurodeoxycholate => H+ + PAP + Taurodeoxycholic acid 3-sulfate  (cytosol)
   Genes: SULT2A1
   Evidence: PMID 16949895, 19131563, 25210150 Closed in the default model.

221. MAR10080
   ATP + CoA + alpha-muricholic acid => AMP + PPi + alpha-muricholoyl-CoA  (cytosol)
   Evidence: PMID 17404808, 19498215 Closed in the default model.

222. MAR10092
   H2O + alpha-muricholoyl-CoA => CoA + H+ + alpha-muricholic acid  (cytosol)
   Evidence: PMID 12810727, 6884990 Closed in the default model.

223. MAR10094, EC 6.2.1.7
   ATP + CoA + beta-muricholic acid => AMP + PPi + beta-muricholoyl-CoA  (cytosol)
   Evidence: PMID 12810727, 6884990 Closed in the default model.

224. MAR10095
   H2O + beta-muricholoyl-CoA => CoA + H+ + beta-muricholic acid  (cytosol)
   Evidence: PMID 12810727, 6884990 Closed in the default model.

225. MAR10097, EC 6.2.1.7
   ATP + CoA + omega-muricholic acid => AMP + PPi + omega-muricholoyl-CoA  (cytosol)
   Evidence: PMID 12810727, 6884990 Closed in the default model.

226. MAR10098
   H2O + omega-muricholoyl-CoA => CoA + H+ + omega-muricholic acid  (cytosol)
   Evidence: PMID 12810727, 6884990 Closed in the default model.

227. MAR10105, EC 6.2.1.7
   ATP + CoA + hyocholic acid => AMP + PPi + hyocholoyl-CoA  (cytosol)
   Evidence: PMID 12810727, 6884990 Closed in the default model.

228. MAR10106
   H2O + hyocholoyl-CoA => CoA + H+ + hyocholic acid  (cytosol)
   Evidence: PMID 12810727, 6884990 Closed in the default model.

229. MAR10111, EC 6.2.1.7
   ATP + CoA + dehydrocholic acid => AMP + PPi + dehydrocholoyl-CoA  (cytosol)
   Evidence: PMID 12810727, 6884990 Closed in the default model.

230. MAR10112
   H2O + dehydrocholoyl-CoA => CoA + H+ + dehydrocholic acid  (cytosol)
   Evidence: PMID 12810727, 6884990 Closed in the default model.